Unassigned in Escherichia coli str. K-12 substr. MG1655
Subsystem of lacAnaerobicNH4 (SBRG/MetPath), a genome-scale metabolic model of Escherichia coli str. K-12 substr. MG1655. It holds 27 reactions and 34 genes.

1. Aconitate isomerase (spontaneous) (ACONIs), EC 5.3.3.7
   Trans-Aconitate <-> Cis-Aconitate  (cytosol)
   Genes: none (spontaneous)

2. Trans-aconitate methyltransferase (ACONMT), EC 2.1.1.144
   Trans-Aconitate + S-Adenosyl-L-methionine -> E-3-carboxy-2-pentenedioate 6-methyl ester + S-Adenosyl-L-homocysteine  (cytosol)
   Genes: tam

3. Apolipoprotein N-acyltransferase (phosphatidylethanolamine, periplasm) (ALPATE160pp)
   Applipoprotein + Phosphatidylethanolamine (dihexadecanoyl, n-C16:0) -> 2-Acyl-sn-glycero-3-phosphoethanolamine (n-C16:0) + Lipoprotein  (periplasm)
   Genes: lnt and lpp

4. Apolipoprotein N-acyltransferase (phosphatidylglycerol, periplasm) (ALPATG160pp)
   Applipoprotein + Phosphatidylglycerol (dihexadecanoyl, n-C16:0) -> 2-Acyl-sn-glycero-3-phosphoglycerol (n-C16:0) + Lipoprotein  (periplasm)
   Genes: lnt and lpp

5. ATP maintenance requirement (ATPM), EC 3.6.1.15, 3.6.1.3, 3.6.1.5
   ATP + H2O -> ADP + H+ + Phosphate  (cytosol)

6. Catalase (CAT), EC 1.11.1.21, 1.11.1.6
   2 Hydrogen peroxide -> 2 H2O + O2  (cytosol)
   Genes: katE or katG Closed in the default model.

7. Carbamate kinase (CBMKr), EC 2.7.2.2
   ATP + CO2 + Ammonium <-> ADP + Carbamoyl phosphate + 2 H+  (cytosol)
   Genes: ybcF or yahI or yqeA

8. Choline dehydrogenase (CHOLD), EC 1.1.1, 1.1.1.1
   Choline + NAD+ -> Betaine aldehyde + H+ + NADH  (cytosol)
   Genes: betA

9. Betaine-aldehyde dehydrogenase (BETALDHx), EC 1.2.1.8
   Betaine aldehyde + H2O + NAD+ -> Glycine betaine + 2 H+ + NADH  (cytosol)
   Genes: betB

10. Betaine-aldehyde dehydrogenase (BETALDHy), EC 1.2.1.8
   Betaine aldehyde + H2O + NADP+ -> Glycine betaine + 2 H+ + NADPH  (cytosol)
   Genes: betB

11. Cyanide sulfurtransferase (CYANST), EC 2.8.1.1
   Hydrogen cyanide + Thiosulfate -> H+ + Sulfite + Thiocyanate  (cytosol)
   Genes: glpE

12. DsbA protein reoxidation reaction (aerobic) (DSBAO1)
   Ubiquinone-8 [cytosol] + Periplasmic protein disulfide isomerase I (reduced) [periplasm] -> Ubiquinol-8 [cytosol] + Periplasmic protein disulfide isomerase I (oxidized) [periplasm]
   Genes: dsbA and dsbB

13. DsbA protein reoxidation reaction (anaerobic) (DSBAO2)
   Menaquinone 8 [cytosol] + Periplasmic protein disulfide isomerase I (reduced) [periplasm] -> Menaquinol 8 [cytosol] + Periplasmic protein disulfide isomerase I (oxidized) [periplasm]
   Genes: dsbA and dsbB

14. DsbC:glutathione thiotransferase (DSBCGT)
   Protein disulfide isomerase II (oxidized) + 2 Reduced glutathione -> Protein disulfide isomerase II (reduced) + Oxidized glutathione  (periplasm)
   Genes: dsbC

15. DsbD reductase (DSBDR)
   Fused thiol:disulfide interchange protein (oxidized) + Reduced thioredoxin -> Fused thiol:disulfide interchange protein (reduced) + Oxidized thioredoxin  (cytosol)
   Genes: (dsbD and trxC) or (dsbD and trxA)

16. DsbG:glutathione thiotransferase (DSBGGT)
   Periplasmic disulfide isomerase/thiol-disulphide oxidase (oxidized) + 2 Reduced glutathione -> Periplasmic disulfide isomerase/thiol-disulphide oxidase (reduced) + Oxidized glutathione  (periplasm)
   Genes: dsbG

17. Flavodoxin reductase (NADPH) (FLDR2)
   2 Flavodoxin semi oxidized + NADPH -> 2 Flavodoxin reduced + H+ + NADP+  (cytosol)
   Genes: (fldA and fpr) or (fldB and fpr)

18. Glutaredoxin reductase (GRXR), EC 1.8.4.2
   Glutaredoxin (oxidized) + 2 Reduced glutathione -> Glutaredoxin (reduced) + Oxidized glutathione  (cytosol)
   Genes: grxB or grxC or grxD or grxA

19. Glutathione peridoxase (GTHPi), EC 1.11.1.9
   2 Reduced glutathione + Hydrogen peroxide -> Oxidized glutathione + 2 H2O  (cytosol)
   Genes: btuE

20. HCO3 equilibration reaction (HCO3E), EC 4.2.1.1
   CO2 + H2O <-> H+ + Bicarbonate  (cytosol)
   Genes: can or cynT

21. Oxamate transcarbamoylase (OXAMTC), EC 2.1.3.5
   Oxalureate + Phosphate -> Carbamoyl phosphate + Oxamate  (cytosol)

22. Phosphonate hydrogenase (periplasm) (PPTHpp)
   H2O + Phosphonate -> H2 + Phosphate  (periplasm)
   Genes: phoA

23. Selenophosphate synthase (SELNPS), EC 2.7.9.3
   ATP + H2O + Selenide -> AMP + Phosphate + Selenophosphate  (cytosol)
   Genes: selD

24. Superoxide dismutase (SPODM), EC 1.15.1.1
   2 H+ + 2 Superoxide anion -> Hydrogen peroxide + O2  (cytosol)
   Genes: sodA or sodB Closed in the default model.

25. Superoxide dismutase (SPODMpp), EC 1.15.1.1
   2 H+ + 2 Superoxide anion -> Hydrogen peroxide + O2  (periplasm)
   Genes: sodC Closed in the default model.

26. Hydrogen peroxide reductase (thioredoxin) (THIORDXi), EC 1.11.1.15, 1.11.1.16
   Hydrogen peroxide + Reduced thioredoxin -> 2 H2O + Oxidized thioredoxin  (cytosol)
   Genes: (bcp and trxA) or (bcp and trxC) or btuE

27. Uricase (URIC), EC 1.7.3.3
   2 H2O + O2 + Urate -> Allantoin + CO2 + Hydrogen peroxide  (cytosol)